A KEGG organism pathway
Organism: Marinomonas primoryensis (Prokaryotes > Bacteria > other Gammaproteobacteria > Marinomonas) (part 7 of 9)
Derived from the reference map by orthology, which does not show that the pathway is active here.

Further reactions
Glycine <=> L-2-Amino-3-oxobutanoic acid. Acetyl-CoA + Glycine <=> CoA + L-2-Amino-3-oxobutanoic acid (R00371, EC 2.3.1.29). Catalysed by glycine C-acetyltransferase: MP3633_3091.
Glycine <=> L-Threonine. L-Threonine <=> Glycine + Acetaldehyde (R00751, EC 4.1.2.48). Catalysed by threonine aldolase: MP3633_2281.
L-Threonine <=> L-2-Amino-3-oxobutanoic acid. L-Threonine + NAD+ <=> L-2-Amino-3-oxobutanoic acid + NADH + H+ (R01465, EC 1.1.1.103). Catalysed by threonine 3-dehydrogenase: tdh (MP3633_3092).
Ammonia <=> Carbamoyl phosphate. ATP + Ammonia + HCO3- <=> ADP + Carbamoyl phosphate + H2O (R00150, EC 2.7.2.2). Catalysed by carbamate kinase: MP3633_1088.
Oxaloacetate <=> Pyruvate. Oxaloacetate <=> Pyruvate + CO2 (R00217, EC 4.1.1.112). Catalysed by oxaloacetate decarboxylase: MP3633_1287.
Pyruvate <=> (S)-Lactate. (S)-Lactate + 2 Ferricytochrome c <=> Pyruvate + 2 Ferrocytochrome c + 2 H+ (R00196, EC 1.1.2.3). Catalysed by L-lactate dehydrogenase (cytochrome): MP3633_0543.
Acetate <=> Acetyl adenylate. ATP + Acetate <=> Diphosphate + Acetyl adenylate (R00316, EC 6.2.1.1). Catalysed by acetyl-CoA synthetase: MP3633_1223.
Acetyl adenylate <=> Acetyl-CoA. Acetyl adenylate + CoA <=> AMP + Acetyl-CoA (R00236, EC 6.2.1.1). Catalysed by acetyl-CoA synthetase: MP3633_1223.
Acetaldehyde <=> Acetate. Acetaldehyde + NADP+ + H2O <=> Acetate + NADPH + H+ (R00711, EC 1.2.1.-). Catalysed by aldehyde dehydrogenase: MP3633_0981.
Methylphosphonate <=> alpha-D-Ribose 1-methylphosphonate 5-triphosphate. ATP + Methylphosphonate <=> alpha-D-Ribose 1-methylphosphonate 5-triphosphate + Adenine (R10185, EC 2.7.8.37). Catalysed by alpha-D-ribose 1-methylphosphonate 5-triphosphate synthase subunit PhnL: phnL (MP3633_2662); alpha-D-ribose 1-methylphosphonate 5-triphosphate synthase subunit PhnI: phnI (MP3633_2659); alpha-D-ribose 1-methylphosphonate 5-triphosphate synthase subunit PhnH: phnH (MP3633_2658); alpha-D-ribose 1-methylphosphonate 5-triphosphate synthase subunit PhnG: phnG (MP3633_2657).
alpha-D-Ribose 1-methylphosphonate 5-triphosphate <=> alpha-D-Ribose 1-methylphosphonate 5-phosphate. alpha-D-Ribose 1-methylphosphonate 5-triphosphate + H2O <=> alpha-D-Ribose 1-methylphosphonate 5-phosphate + Diphosphate (R10186, EC 3.6.1.63). Catalysed by alpha-D-ribose 1-methylphosphonate 5-triphosphate diphosphatase: phnM (MP3633_2663).
alpha-D-Ribose 1-methylphosphonate 5-phosphate <=> alpha-D-Ribose 1,2-cyclic phosphate 5-phosphate. alpha-D-Ribose 1-methylphosphonate 5-phosphate + S-Adenosyl-L-methionine + Reduced acceptor <=> alpha-D-Ribose 1,2-cyclic phosphate 5-phosphate + Methane + L-Methionine + 5'-Deoxyadenosine + Acceptor (R10204, EC 4.7.1.1). Catalysed by alpha-D-ribose 1-methylphosphonate 5-phosphate C-P lyase: phnJ (MP3633_2660).
alpha-D-Ribose 1,2-cyclic phosphate 5-phosphate <=> D-Ribose 1,5-bisphosphate. alpha-D-Ribose 1,2-cyclic phosphate 5-phosphate + H2O <=> D-Ribose 1,5-bisphosphate (R10205, EC 3.1.4.55). Catalysed by phosphoribosyl 1,2-cyclic phosphate phosphodiesterase: phnP (MP3633_2665).
D-Ribose 1,5-bisphosphate <=> 5-Phospho-alpha-D-ribose 1-diphosphate. D-Ribose 1,5-bisphosphate + ATP <=> 5-Phospho-alpha-D-ribose 1-diphosphate + ADP (R06836, EC 2.7.4.23). Catalysed by ribose 1,5-bisphosphokinase: phnN (MP3633_2664).
(S)-Lactate <=> Lactoyl-CoA. Lactoyl-CoA + Propanoate <=> (S)-Lactate + Propanoyl-CoA (R01449, EC 2.8.3.1). Catalysed by propionate CoA-transferase: MP3633_1204.
Pyruvate <=> Acetyl-CoA. Pyruvate + CoA + NAD+ <=> Acetyl-CoA + CO2 + NADH + H+ (R00209, EC 1.2.1.104). Catalysed by pyruvate dehydrogenase E1 component: MP3633_2063; dihydrolipoyl dehydrogenase: MP3633_0062, MP3633_1409; pyruvate dehydrogenase E2 component (dihydrolipoyllysine-residue acetyltransferase): MP3633_2062.
Pyruvate <=> (R)-Lactate. (R)-Lactate + Acceptor <=> Pyruvate + Reduced acceptor (R00297, EC 1.1.99.6). Catalysed by D-lactate dehydrogenase: MP3633_0074.
Pyruvate <=> (R)-Lactate. (R)-Lactate + NAD+ <=> Pyruvate + NADH + H+ (R00704, EC 1.1.1.28). Catalysed by D-lactate dehydrogenase (quinone): MP3633_1440; D-lactate dehydrogenase: MP3633_1197.
Pyruvate <=> L-Cysteine. L-Cysteine + H2O <=> Hydrogen sulfide + Pyruvate + Ammonia (R00782, EC 4.4.1.13). Catalysed by cysteine-S-conjugate beta-lyase: MP3633_0801.
L-Cystine <=> Thiocysteine. L-Cystine + H2O <=> Pyruvate + Ammonia + Thiocysteine (R02408, EC 4.4.1.13). Catalysed by cysteine-S-conjugate beta-lyase: MP3633_0801.
L-Cysteate <=> 3-Sulfopyruvate. L-Cysteate + 2-Oxoglutarate <=> 3-Sulfopyruvate + L-Glutamate (R02433, EC 2.6.1.1). Catalysed by aspartate aminotransferase: MP3633_0783, MP3633_3455, MP3633_3781.
D-Alanine <=> D-Alanyl-D-alanine. ATP + 2 D-Alanine <=> ADP + Orthophosphate + D-Alanyl-D-alanine (R01150, EC 6.3.2.4). Catalysed by D-alanine-D-alanine ligase: MP3633_1566.
Pyruvate <=> Mercaptopyruvate. Mercaptopyruvate + Thioredoxin <=> Hydrogen sulfide + Pyruvate + Thioredoxin disulfide (R03105, EC 2.8.1.2). Catalysed by thiosulfate/3-mercaptopyruvate sulfurtransferase: MP3633_0827.
L-Cysteine <=> D-Cysteine (R00903, EC 5.1.1.10). Catalysed by amino-acid racemase: MP3633_2838.
3-Sulfinylpyruvate <=> 3-Sulfino-L-alanine. 3-Sulfino-L-alanine + 2-Oxoglutarate <=> 3-Sulfinylpyruvate + L-Glutamate (R02619, EC 2.6.1.1). Catalysed by aspartate aminotransferase: MP3633_0783, MP3633_3455, MP3633_3781.
L-Cysteine + [Enzyme]-cysteine <=> [Enzyme]-S-sulfanylcysteine. [Enzyme]-cysteine + L-Cysteine <=> [Enzyme]-S-sulfanylcysteine + L-Alanine (R07460, EC 2.8.1.7). Catalysed by cysteine desulfurase: MP3633_2697.
Pyruvate <=> (R)-Lactate. (R)-Lactate + Quinone <=> Pyruvate + Hydroquinone (R11591, EC 1.1.5.12). Catalysed by D-lactate dehydrogenase (quinone): MP3633_1440.
Mercaptopyruvate <=> L-Cysteine. L-Cysteine + 2-Oxoglutarate <=> Mercaptopyruvate + Glutamate (R00896, EC 2.6.1.1). Catalysed by aspartate aminotransferase: MP3633_0783, MP3633_3455, MP3633_3781.
Phosphoenolpyruvate <=> Pyruvate. Nucleoside triphosphate + Pyruvate <=> NDP + Phosphoenolpyruvate (R02320, EC 2.7.1.40). Catalysed by pyruvate kinase: MP3633_2940.
Phosphoenolpyruvate <=> Enolpyruvoyl-2-diphospho-5'-guanosine. Phosphoenolpyruvate + GTP <=> Enolpyruvoyl-2-diphospho-5'-guanosine + Diphosphate (R12646, EC 2.7.7.105). Catalysed by 2-phospho-L-lactate/phosphoenolpyruvate guanylyltransferase: cofC.
Enolpyruvoyl-2-diphospho-5'-guanosine <=> Dehydro coenzyme F420-0. Enolpyruvoyl-2-diphospho-5'-guanosine + 7,8-Didemethyl-8-hydroxy-5-deazariboflavin <=> GMP + Dehydro coenzyme F420-0 (R12648, EC 2.7.8.28). Catalysed by LPPG:FO 2-phospho-L-lactate transferase: cofD.
Oxaloacetate <=> L-Aspartate. L-Aspartate + H2O + Oxygen <=> Oxaloacetate + Ammonia + Hydrogen peroxide (R00357, EC 1.4.3.16). Catalysed by L-aspartate oxidase: nadB.
Oxaloacetate <=> Pyruvate. Oxaloacetate + 2 Sodium cation <=> Pyruvate + CO2 + 2 Sodium cation (R12212, EC 7.2.4.2). Catalysed by oxaloacetate decarboxylase (Na+ extruding) subunit alpha: MP3633_2990; oxaloacetate decarboxylase (Na+ extruding) subunit gamma: MP3633_2991; carboxybiotin decarboxylase: MP3633_2989.
Glyoxylate <=> Glycolate. Glycolate + NAD+ <=> Glyoxylate + NADH + H+ (R00717, EC 1.1.1.29). Catalysed by glycerate dehydrogenase: MP3633_1985.
2-Oxoglutarate <=> Succinyl-CoA. 2-Oxoglutarate + CoA + NAD+ <=> Succinyl-CoA + CO2 + NADH + H+ (R08549, EC 1.2.1.105). Catalysed by 2-oxoglutarate dehydrogenase E1 component: MP3633_1407; dihydrolipoyl dehydrogenase: MP3633_0062, MP3633_1409; 2-oxoglutarate dehydrogenase E2 component (dihydrolipoamide succinyltransferase): MP3633_1133, MP3633_1408.
D-Glutamate <=> D-Glutamine. D-Glutamine + H2O <=> D-Glutamate + Ammonia (R01579, EC 3.5.1.2). Catalysed by glutaminase: MP3633_3095.
L-Glutamine <=> D-Glutamine (R00579, EC 5.1.1.10). Catalysed by amino-acid racemase: MP3633_2838.
5'-Methylthioadenosine <=> 5'-S-Methyl-5'-thioinosine. 5'-Methylthioadenosine + H2O <=> 5'-S-Methyl-5'-thioinosine + Ammonia (R09660, EC 3.5.4.31). Catalysed by 5-methylthioadenosine/S-adenosylhomocysteine deaminase: MP3633_0590.
Succinate semialdehyde <=> 2,4-Dihydroxyhept-2-enedioate. Succinate semialdehyde + Pyruvate <=> 2,4-Dihydroxyhept-2-enedioate (R01647, EC 4.1.2.52). Catalysed by 4-hydroxy-2-oxoheptanedioate aldolase: hpcH (MP3633_3052).
2-Hydroxy-2,4-pentadienoate <=> 2-Hydroxy-6-oxo-octa-2,4-dienoate. 2-Hydroxy-6-oxo-octa-2,4-dienoate + H2O <=> 2-Hydroxy-2,4-pentadienoate + Propanoate (R05366, EC 3.7.1.-). Catalysed by 2-hydroxy-6-oxo-octa-2,4-dienoate hydrolase: MP3633_3160.
cis-1,2-Dihydro-3-ethylcatechol <=> Ethylbenzene. Ethylbenzene + Oxygen + NADH + H+ <=> cis-1,2-Dihydro-3-ethylcatechol + NAD+ (R05440, EC 1.14.12.-). Catalysed by ethylbenzene dioxygenase subunit alpha: MP3633_3156; ethylbenzene dioxygenase subunit beta: MP3633_3155; ethylbenzene dioxygenase ferredoxin component: MP3633_3157.
2-Methylprop-2-enoyl-CoA <=> (S)-3-Hydroxyisobutyryl-CoA. 2-Methylprop-2-enoyl-CoA + H2O <=> (S)-3-Hydroxyisobutyryl-CoA (R04224, EC 4.2.1.17). Catalysed by enoyl-CoA hydratase: paaF; 3-hydroxyacyl-CoA dehydrogenase / enoyl-CoA hydratase / 3-hydroxybutyryl-CoA epimerase / enoyl-CoA isomerase: MP3633_2468.
(S)-3-Hydroxyisobutyrate <=> (S)-Methylmalonate semialdehyde. (S)-3-Hydroxyisobutyrate + NAD+ <=> (S)-Methylmalonate semialdehyde + NADH + H+ (R05066, EC 1.1.1.31). Catalysed by 3-hydroxyisobutyrate dehydrogenase: MP3633_0103.
(S)-Methylmalonate semialdehyde <=> Propanoyl-CoA. (S)-Methylmalonate semialdehyde + CoA + NAD+ <=> Propanoyl-CoA + CO2 + NADH + H+ (R00935, EC 1.2.1.27). Catalysed by malonate-semialdehyde dehydrogenase (acetylating) / methylmalonate-semialdehyde dehydrogenase: iolA, MP3633_3196.
(S)-Methylmalonate semialdehyde <=> L-3-Aminoisobutanoate. L-Alanine + (S)-Methylmalonate semialdehyde <=> Pyruvate + L-3-Aminoisobutanoate (R04187, EC 2.6.1.18). Catalysed by beta-alanine--pyruvate transaminase: MP3633_2507.
(S)-Methylmalonate semialdehyde <=> L-3-Aminoisobutanoate. L-3-Aminoisobutanoate + 2-Oxoglutarate <=> (S)-Methylmalonate semialdehyde + L-Glutamate (R04188, EC 2.6.1.22). Catalysed by 4-aminobutyrate aminotransferase / (S)-3-amino-2-methylpropionate transaminase / 5-aminovalerate transaminase: MP3633_0059.
(9Z,12Z,15Z)-Octadecatrienoic acid <=> Phosphatidylcholine. Phosphatidylcholine + H2O <=> 1-Acyl-sn-glycero-3-phosphocholine + (9Z,12Z,15Z)-Octadecatrienoic acid (R07859, EC 3.1.1.4). Catalysed by phospholipase A1/A2: MP3633_0969.
(9Z,12Z,15Z)-Octadecatrienoic acid <=> Phosphatidylcholine. Phosphatidylcholine + H2O <=> 2-Acyl-sn-glycero-3-phosphocholine + (9Z,12Z,15Z)-Octadecatrienoic acid (R07860, EC 3.1.1.32). Catalysed by phospholipase A1/A2: MP3633_0969.
D-Phenylalanine <=> Phenylpyruvate. D-Phenylalanine + H2O + Quinone <=> Phenylpyruvate + Ammonia + Hydroquinone (R01374, EC 1.4.5.1). Catalysed by D-amino-acid dehydrogenase: MP3633_2997.
2-Phenylacetamide <=> Phenylacetic acid. 2-Phenylacetamide + H2O <=> Phenylacetic acid + Ammonia (R02540, EC 3.5.1.4). Catalysed by amidase: MP3633_0325.
2,5-Dihydroxybenzoate <=> Maleylpyruvate. 2,5-Dihydroxybenzoate + Oxygen <=> Maleylpyruvate (R02656, EC 1.13.11.4). Catalysed by gentisate 1,2-dioxygenase: MP3633_2259.
3-Fumarylpyruvate <=> Fumarate + Pyruvate. 3-Fumarylpyruvate + H2O <=> Fumarate + Pyruvate (R01085, EC 3.7.1.20). Catalysed by fumarylpyruvate hydrolase: MP3633_2260, MP3633_2984.
L-Phenylalanine <=> 2-Phenylacetamide. L-Phenylalanine + Oxygen <=> 2-Phenylacetamide + CO2 (R00698, EC 1.11.1.21). Catalysed by catalase-peroxidase: MP3633_2460.
4-Hydroxyphenylacetate <=> 3,4-Dihydroxyphenylacetate. 4-Hydroxyphenylacetate + Oxygen + NADH + H+ <=> 3,4-Dihydroxyphenylacetate + NAD+ + H2O (R02698, EC 1.14.14.9). Catalysed by 4-hydroxyphenylacetate 3-hydroxylase, reductase component: MP3633_3061; 4-hydroxyphenylacetate 3-monooxygenase: MP3633_3060.
Mandelonitrile <=> Prunasin. Prunasin + H2O <=> Mandelonitrile + D-Glucose (R02558, EC 3.2.1.21). Catalysed by beta-glucosidase: MP3633_3649.
Prunasin <=> Amygdalin. Prunasin + D-Glucose <=> Amygdalin + H2O (R02985, EC 3.2.1.21). Catalysed by beta-glucosidase: MP3633_3649.
Quercetin <=> Isoquercitrin. Isoquercitrin + H2O <=> Quercetin + beta-D-Glucose (R13065, EC 3.2.1.21). Catalysed by beta-glucosidase: MP3633_3649.
4-Hydroxy-3-methoxy-benzaldehyde <=> Vanillate. 4-Hydroxy-3-methoxy-benzaldehyde + NAD+ + H2O <=> Vanillate + NADH + H+ (R05699, EC 1.2.1.67). Catalysed by vanillin dehydrogenase: MP3633_1689.
Ferulate <=> Feruloyl-CoA. Ferulate + CoA + ATP <=> Feruloyl-CoA + Products of ATP breakdown (R05744, EC 6.2.1.34). Catalysed by trans-feruloyl-CoA synthase: fcs (MP3633_1210), MP3633_3151.
4-Coumaryl alcohol <=> p-Hydroxyphenyl lignin (R04007, EC 1.11.1.21). Catalysed by catalase-peroxidase: MP3633_2460.
Coniferyl alcohol <=> Guaiacyl lignin (R02596, EC 1.11.1.21). Catalysed by catalase-peroxidase: MP3633_2460.
Sinapyl alcohol <=> Syringyl lignin (R03919, EC 1.11.1.21). Catalysed by catalase-peroxidase: MP3633_2460.
Itaconate <=> Itaconyl-CoA. ATP + Itaconate + CoA <=> ADP + Orthophosphate + Itaconyl-CoA (R02404, EC 6.2.1.5). Catalysed by succinyl-CoA synthetase alpha subunit: MP3633_1411; succinyl-CoA synthetase beta subunit: MP3633_1410.
Glycerone phosphate <=> Methylglyoxal. Glycerone phosphate <=> Methylglyoxal + Orthophosphate (R01016, EC 4.2.3.3). Catalysed by methylglyoxal synthase: mgsA (MP3633_2941).
2-Deoxy-5-keto-D-gluconic acid 6-phosphate <=> 2-Deoxy-5-keto-D-gluconic acid. 2-Deoxy-5-keto-D-gluconic acid + ATP <=> 2-Deoxy-5-keto-D-gluconic acid 6-phosphate + ADP (R05661, EC 2.7.1.92). Catalysed by 5-dehydro-2-deoxygluconokinase: MP3633_2452.
D-Ribulose 5-phosphate <=> D-Ribulose. ATP + D-Ribulose <=> ADP + D-Ribulose 5-phosphate (R01526, EC 2.7.1.47). Catalysed by D-ribulokinase: MP3633_2190.
D-Ribulose <=> Ribitol. Ribitol + NAD+ <=> D-Ribulose + NADH + H+ (R01895, EC 1.1.1.56). Catalysed by ribitol 2-dehydrogenase: MP3633_0608, MP3633_2191.
GTP <=> GMP. GTP + H2O <=> GMP + Diphosphate (R00426, EC 3.6.1.9). Catalysed by nucleoside triphosphate diphosphatase: MP3633_2792.
GTP <=> Guanosine 3'-diphosphate 5'-triphosphate. ATP + GTP <=> AMP + Guanosine 3'-diphosphate 5'-triphosphate (R00429, EC 2.7.6.5). Catalysed by GTP pyrophosphokinase: relA (MP3633_2793); GTP diphosphokinase / guanosine-3',5'-bis(diphosphate) 3'-diphosphatase: spoT (MP3633_3731).
Guanosine 3'-diphosphate 5'-triphosphate <=> Guanosine 3',5'-bis(diphosphate). Guanosine 3'-diphosphate 5'-triphosphate + H2O <=> Guanosine 3',5'-bis(diphosphate) + Orthophosphate (R03409, EC 3.6.1.11, 3.6.1.40). Catalysed by exopolyphosphatase / guanosine-5'-triphosphate,3'-diphosphate pyrophosphatase: MP3633_0406.
Guanosine 3',5'-bis(diphosphate) <=> GDP. Guanosine 3',5'-bis(diphosphate) + H2O <=> GDP + Diphosphate (R00336, EC 3.1.7.2). Catalysed by GTP diphosphokinase / guanosine-3',5'-bis(diphosphate) 3'-diphosphatase: spoT.
GDP <=> GTP. GTP + Pyruvate <=> GDP + Phosphoenolpyruvate (R00430, EC 2.7.1.40). Catalysed by pyruvate kinase: MP3633_2940.
GMP <=> Guanosine. ATP + Guanosine <=> ADP + GMP (R01228, EC 2.7.1.73). Catalysed by inosine kinase: gsk (MP3633_1039).
Guanine <=> GMP. GMP + Diphosphate <=> Guanine + 5-Phospho-alpha-D-ribose 1-diphosphate (R01229, EC 2.4.2.22, 2.4.2.8). Catalysed by hypoxanthine phosphoribosyltransferase: MP3633_2352; xanthine phosphoribosyltransferase: MP3633_3209.
Xanthine <=> Xanthosine 5'-phosphate. Xanthosine 5'-phosphate + Diphosphate <=> Xanthine + 5-Phospho-alpha-D-ribose 1-diphosphate (R02142, EC 2.4.2.22, 2.4.2.8). Catalysed by hypoxanthine phosphoribosyltransferase: MP3633_2352; xanthine phosphoribosyltransferase: MP3633_3209.
Xanthosine 5'-phosphate <=> Xanthosine. Xanthosine 5'-phosphate + H2O <=> Xanthosine + Orthophosphate (R02719, EC 3.1.3.5). Catalysed by 5'/3'-nucleotidase: MP3633_2741; 5'-nucleotidase / UDP-sugar diphosphatase: MP3633_0532, ushA.
Xanthosine <=> Xanthine. Xanthosine + Orthophosphate <=> Xanthine + alpha-D-Ribose 1-phosphate (R02297, EC 2.4.2.1). Catalysed by purine/pyrimidine-nucleoside phosphorylase: MP3633_2372.
dGTP <=> dGMP. dGTP + H2O <=> dGMP + Diphosphate (R01855, EC 3.6.1.-). Catalysed by XTP/dITP diphosphohydrolase: MP3633_3684.
dGTP <=> Deoxyguanosine. dGTP + H2O <=> Deoxyguanosine + Triphosphate (R01856, EC 3.1.5.1). Catalysed by dGTPase: MP3633_1259.
Deoxyguanosine <=> dGMP. dGMP + H2O <=> Deoxyguanosine + Orthophosphate (R01968, EC 3.1.3.5). Catalysed by 5'/3'-nucleotidase: MP3633_2741; 5'-nucleotidase / UDP-sugar diphosphatase: MP3633_0532, ushA.
Dihydrofolate <=> Folate. Dihydrofolate + NAD+ <=> Folate + NADH + H+ (R02235, EC 1.5.1.3). Catalysed by dihydrofolate reductase: MP3633_3011.
Folate <=> Tetrahydrofolate. Tetrahydrofolate + 2 NAD+ <=> Folate + 2 NADH + 2 H+ (R00937, EC 1.5.1.3). Catalysed by dihydrofolate reductase: MP3633_3011.
Tetrahydrofolate <=> 10-Formyltetrahydrofolate. 10-Formyltetrahydrofolate + H2O <=> Formate + Tetrahydrofolate (R00944, EC 3.5.1.10). Catalysed by formyltetrahydrofolate deformylase: purU (MP3633_1439), MP3633_2333.
Folinic acid <=> 5,10-Methenyltetrahydrofolate. ATP + Folinic acid + H+ <=> ADP + Orthophosphate + 5,10-Methenyltetrahydrofolate (R02301, EC 6.3.3.2). Catalysed by 5-formyltetrahydrofolate cyclo-ligase: MP3633_2884.
Tetrahydrofolate <=> 10-Formyltetrahydrofolate. L-Methionyl-tRNA + 10-Formyltetrahydrofolate <=> Tetrahydrofolate + N-Formylmethionyl-tRNA (R03940, EC 2.1.2.9). Catalysed by methionyl-tRNA formyltransferase: fmt (MP3633_0034).
Tetrahydrofolate <=> 5,10-Methenyltetrahydrofolate. 5'-Phosphoribosylglycinamide + 5,10-Methenyltetrahydrofolate + H2O <=> 5'-Phosphoribosyl-N-formylglycinamide + Tetrahydrofolate (R04326, EC 2.1.2.2). Catalysed by phosphoribosylglycinamide formyltransferase 1: MP3633_1398.
Folate <=> Tetrahydrofolate. Tetrahydrofolate + 2 NADP+ <=> Folate + 2 NADPH + 2 H+ (R00940, EC 1.5.1.3). Catalysed by dihydrofolate reductase: MP3633_3011.
Dihydrofolate <=> Folate. Dihydrofolate + NADP+ <=> Folate + NADPH + H+ (R02236, EC 1.5.1.3). Catalysed by dihydrofolate reductase: MP3633_3011.
L-Methionine <=> Methanethiol. O-Acetyl-L-homoserine + Methanethiol <=> L-Methionine + Acetate (R00651, EC 2.5.1.49). Catalysed by O-acetylhomoserine (thiol)-lyase: MP3633_1510, MP3633_2548.
Thiosulfate <=> Sulfite. Thiosulfate + Cyanide ion <=> Sulfite + Thiocyanate (R01931, EC 2.8.1.1). Catalysed by thiosulfate/3-mercaptopyruvate sulfurtransferase: MP3633_0827; thiosulfate sulfurtransferase: MP3633_0729.
P1,P4-Bis(5'-adenosyl)tetraphosphate <=> ADP. P1,P4-Bis(5'-adenosyl)tetraphosphate + H2O <=> 2 ADP (R00125, EC 3.6.1.41). Catalysed by bis(5'-nucleosyl)-tetraphosphatase (symmetrical): MP3633_0730.
AMP <=> Adenine. AMP + H2O <=> Adenine + D-Ribose 5-phosphate (R00182, EC 3.2.2.4). Catalysed by pyrimidine/purine-5'-nucleotide nucleosidase: MP3633_3096.
Adenosine <=> Adenine. Adenosine + Orthophosphate <=> Adenine + alpha-D-Ribose 1-phosphate (R01561, EC 2.4.2.1). Catalysed by purine-nucleoside/S-methyl-5'-thioadenosine phosphorylase / adenosine deaminase: MP3633_2977; purine/pyrimidine-nucleoside phosphorylase: MP3633_2372.
AMP <=> Adenine. AMP + Diphosphate <=> Adenine + 5-Phospho-alpha-D-ribose 1-diphosphate (R00190, EC 2.4.2.7). Catalysed by adenine phosphoribosyltransferase: MP3633_2011.
ATP <=> AMP. ATP + H2O <=> AMP + Diphosphate (R00087, EC 3.6.1.9). Catalysed by nucleoside triphosphate diphosphatase: MP3633_2792.
3',5'-Cyclic AMP <=> AMP. 3',5'-Cyclic AMP + H2O <=> AMP (R00191, EC 3.1.4.53). Catalysed by 3',5'-cyclic-AMP phosphodiesterase: MP3633_1463.
dATP <=> dADP. dATP + Pyruvate <=> dADP + Phosphoenolpyruvate (R01138, EC 2.7.1.40). Catalysed by pyruvate kinase: MP3633_2940.
dADP <=> dAMP. ATP + dAMP <=> ADP + dADP (R01547, EC 2.7.4.3). Catalysed by adenylate kinase: MP3633_2790.
dAMP <=> Deoxyadenosine. dAMP + H2O <=> Deoxyadenosine + Orthophosphate (R02088, EC 3.1.3.5). Catalysed by 5'/3'-nucleotidase: MP3633_2741; 5'-nucleotidase / UDP-sugar diphosphatase: MP3633_0532, ushA.
L-Methionine <=> L-Methionine S-oxide. L-Methionine + Thioredoxin disulfide + H2O <=> L-Methionine S-oxide + Thioredoxin (R02025, EC 1.8.4.14). Catalysed by L-methionine (R)-S-oxide reductase: MP3633_3758.
Cob(I)yrinate a,c diamide <=> Adenosyl cobyrinate a,c diamide. Cob(I)yrinate a,c diamide + ATP <=> Adenosyl cobyrinate a,c diamide + Triphosphate (R05220, EC 2.5.1.17). Catalysed by cob(I)alamin adenosyltransferase: MP3633_1950, MP3633_2625.
1-(5'-Phosphoribosyl)-5-amino-4-imidazolecarboxamide <=> 5-Amino-4-imidazolecarboxyamide. 1-(5'-Phosphoribosyl)-5-amino-4-imidazolecarboxamide + Diphosphate <=> 5-Amino-4-imidazolecarboxyamide + 5-Phospho-alpha-D-ribose 1-diphosphate (R04378, EC 2.4.2.7). Catalysed by adenine phosphoribosyltransferase: MP3633_2011.
IMP <=> Inosine. ATP + Inosine <=> ADP + IMP (R01131, EC 2.7.1.73). Catalysed by inosine kinase: gsk.
Hypoxanthine <=> Adenine. Adenine + H2O <=> Hypoxanthine + Ammonia (R01244, EC 3.5.4.2). Catalysed by adenine deaminase: MP3633_2150.
IMP <=> Hypoxanthine. IMP + Diphosphate <=> Hypoxanthine + 5-Phospho-alpha-D-ribose 1-diphosphate (R01132, EC 2.4.2.8). Catalysed by hypoxanthine phosphoribosyltransferase: MP3633_2352.
Dimethylallyl diphosphate <=> tRNA containing 6-isopentenyladenosine. Dimethylallyl diphosphate + tRNA adenine <=> Diphosphate + tRNA containing 6-isopentenyladenosine (R01122, EC 2.5.1.75). Catalysed by tRNA dimethylallyltransferase: MP3633_1545.
3-Methyl-2-oxobutanoic acid <=> L-Valine. L-Valine + Pyruvate <=> 3-Methyl-2-oxobutanoic acid + L-Alanine (R01215, EC 2.6.1.66). Catalysed by alanine-synthesizing transaminase: MP3633_2046.
3-Methyl-2-oxobutanoic acid <=> [Dihydrolipoyllysine-residue (2-methylpropanoyl)transferase] S-(2-methylpropanoyl)dihydrolipoyllysine. 3-Methyl-2-oxobutanoic acid + Enzyme N6-(lipoyl)lysine <=> [Dihydrolipoyllysine-residue (2-methylpropanoyl)transferase] S-(2-methylpropanoyl)dihydrolipoyllysine + CO2 (R01701, EC 1.2.4.4). Catalysed by 2-oxoisovalerate dehydrogenase E1 component: MP3633_1132.
2-Oxobutanoate <=> 2-(alpha-Hydroxypropyl)thiamine diphosphate. 2-Oxobutanoate + Thiamin diphosphate <=> 2-(alpha-Hydroxypropyl)thiamine diphosphate + CO2 (R10996, EC 1.2.4.4). Catalysed by 2-oxoisovalerate dehydrogenase E1 component: MP3633_1132.
2-(alpha-Hydroxypropyl)thiamine diphosphate <=> Enzyme N6-(S-propyldihydrolipoyl)lysine. 2-(alpha-Hydroxypropyl)thiamine diphosphate + Enzyme N6-(lipoyl)lysine <=> Enzyme N6-(S-propyldihydrolipoyl)lysine + Thiamin diphosphate (R10997, EC 1.2.4.4). Catalysed by 2-oxoisovalerate dehydrogenase E1 component: MP3633_1132.
(S)-3-Methyl-2-oxopentanoic acid <=> [Dihydrolipoyllysine-residue (2-methylpropanoyl)transferase] S-(2-methylbutanoyl)dihydrolipoyllysine. (S)-3-Methyl-2-oxopentanoic acid + Enzyme N6-(lipoyl)lysine <=> [Dihydrolipoyllysine-residue (2-methylpropanoyl)transferase] S-(2-methylbutanoyl)dihydrolipoyllysine + CO2 (R04225, EC 1.2.4.4). Catalysed by 2-oxoisovalerate dehydrogenase E1 component: MP3633_1132.
alpha-D-Glucose <=> D-Fructose (R00878, EC 5.3.1.5). Catalysed by xylose isomerase: xylA (MP3633_1814).
D-Fructose <=> D-Fructose 6-phosphate. ATP + D-Fructose <=> ADP + D-Fructose 6-phosphate (R00760, EC 2.7.1.4). Catalysed by fructokinase: MP3633_3696.
D-Fructose 1-phosphate <=> Glycerone phosphate. D-Fructose 1-phosphate <=> Glycerone phosphate + D-Glyceraldehyde (R02568, EC 4.1.2.13). Catalysed by fructose-bisphosphate aldolase, class II: MP3633_3665.
alpha-D-Glucose <=> beta-D-Glucose (R01602, EC 5.1.3.3). Catalysed by aldose 1-epimerase: MP3633_1473.
beta-D-Glucose <=> beta-D-Glucose 6-phosphate. ATP + beta-D-Glucose <=> ADP + beta-D-Glucose 6-phosphate (R01600, EC 2.7.1.2). Catalysed by glucokinase: glk.
CTP <=> CMP. CTP + H2O <=> CMP + Diphosphate (R00515, EC 3.6.1.9, 3.6.1.-). Catalysed by nucleoside triphosphate diphosphatase: MP3633_2792; nucleoside triphosphate pyrophosphatase: maf (MP3633_2133).
CMP <=> Cytosine. CMP + H2O <=> Cytosine + D-Ribose 5-phosphate (R00510, EC 3.2.2.10). Catalysed by pyrimidine/purine-5'-nucleotide nucleosidase: MP3633_3096.
CMP <=> Cytidine. CMP + H2O <=> Cytidine + Orthophosphate (R00511, EC 3.1.3.5, 3.1.3.-). Catalysed by 5'/3'-nucleotidase: MP3633_2741; pyrimidine 5'-nucleotidase: MP3633_2026; 5'-nucleotidase / UDP-sugar diphosphatase: MP3633_0532, ushA.
Cytidine <=> Uridine. Cytidine + H2O <=> Uridine + Ammonia (R01878, EC 3.5.4.5). Catalysed by cytidine deaminase: MP3633_3390.
Uracil <=> Cytosine. Cytosine + H2O <=> Uracil + Ammonia (R00974, EC 3.5.4.1). Catalysed by cytosine/creatinine deaminase: MP3633_2463.
Uracil <=> Pseudouridine 5'-phosphate. Uracil + D-Ribose 5-phosphate <=> Pseudouridine 5'-phosphate + H2O (R01055, EC 4.2.1.70). Catalysed by pseudouridylate synthase: psuG (MP3633_3464).
Cytidine <=> Cytosine. Cytidine + Orthophosphate <=> Cytosine + alpha-D-Ribose 1-phosphate (R02296, EC 2.4.2.2). Catalysed by purine/pyrimidine-nucleoside phosphorylase: MP3633_2372.
CMP <=> Cytidine. ATP + Cytidine <=> ADP + CMP (R00513, EC 2.7.1.48). Catalysed by uridine kinase: MP3633_0428.
CMP <=> Cytidine. UTP + Cytidine <=> UDP + CMP (R00516). Catalysed by uridine kinase: MP3633_0428.
CMP <=> Cytidine. GTP + Cytidine <=> GDP + CMP (R00517, EC 2.7.1.48). Catalysed by uridine kinase: MP3633_0428.
CMP <=> Cytidine. dATP + Cytidine <=> dADP + CMP (R01548). Catalysed by uridine kinase: MP3633_0428.
CMP <=> Cytidine. dGTP + Cytidine <=> dGDP + CMP (R02091). Catalysed by uridine kinase: MP3633_0428.
CMP <=> Cytidine. dCTP + Cytidine <=> dCDP + CMP (R02371). Catalysed by uridine kinase: MP3633_0428.
CMP <=> Cytidine. dUTP + Cytidine <=> dUDP + CMP (R02372). Catalysed by uridine kinase: MP3633_0428.
CDP <=> CMP. ATP + CMP <=> ADP + CDP (R00512, EC 2.7.4.25). Catalysed by CMP/dCMP kinase: MP3633_1351.
dCTP <=> dUTP. dCTP + H2O <=> dUTP + Ammonia (R02325, EC 3.5.4.13). Catalysed by dCTP deaminase: MP3633_2497.
dUDP <=> dUMP. ATP + dUMP <=> ADP + dUDP (R02098, EC 2.7.4.9). Catalysed by dTMP kinase: MP3633_2042.
Glutaconyl-1-CoA <=> Crotonoyl-CoA. Glutaconyl-1-CoA <=> Crotonoyl-CoA + CO2 (R03028, EC 1.3.8.6, 7.2.4.5). Catalysed by carboxybiotin decarboxylase: MP3633_2989.
L-Serine <=> D-Serine (R00589, EC 5.1.1.10). Catalysed by amino-acid racemase: MP3633_2838.
L-Serine <=> Dehydroalanine. L-Serine <=> Dehydroalanine + H2O (R00590, EC 4.3.1.17). Catalysed by L-serine dehydratase: MP3633_0984.
L-Serine <=> 5,10-Methylenetetrahydromethanopterin. L-Serine + 5,6,7,8-Tetrahydromethanopterin <=> 5,10-Methylenetetrahydromethanopterin + Glycine + H2O (R09099, EC 2.1.2.1). Catalysed by glycine hydroxymethyltransferase: glyA.
Uroporphyrinogen I <=> Coproporphyrinogen I. Uroporphyrinogen I <=> Coproporphyrinogen I + 4 CO2 (R04972, EC 4.1.1.37). Catalysed by uroporphyrinogen decarboxylase: hemE.
Protoporphyrin <=> Magnesium protoporphyrin. ATP + Protoporphyrin + Magnesium cation + H2O <=> ADP + Orthophosphate + Magnesium protoporphyrin + 2 H+ (R03877, EC 6.6.1.1). Catalysed by magnesium chelatase subunit D: MP3633_0934.
Heme <=> Heme O. Heme + H2O + trans,trans-Farnesyl diphosphate <=> Heme O + Diphosphate (R07411, EC 2.5.1.141). Catalysed by heme o synthase: MP3633_0087.
Hydroxyproline <=> L-1-Pyrroline-3-hydroxy-5-carboxylate. Hydroxyproline + NAD+ <=> L-1-Pyrroline-3-hydroxy-5-carboxylate + NADH + H+ (R03291, EC 1.5.1.2). Catalysed by pyrroline-5-carboxylate reductase: MP3633_3428.
Hydroxyproline <=> L-1-Pyrroline-3-hydroxy-5-carboxylate. Hydroxyproline + NADP+ <=> L-1-Pyrroline-3-hydroxy-5-carboxylate + NADPH + H+ (R03293, EC 1.5.1.2). Catalysed by pyrroline-5-carboxylate reductase: MP3633_3428.
alpha-D-Ribose 1-phosphate <=> D-Ribose 5-phosphate (R01057, EC 5.4.2.2). Catalysed by phosphoglucomutase: MP3633_1938.
UMP <=> UTP. UTP + H2O <=> UMP + Diphosphate (R00662, EC 3.6.1.9, 3.6.1.-). Catalysed by nucleoside triphosphate diphosphatase: MP3633_2792; nucleoside triphosphate pyrophosphatase: maf; UTP pyrophosphatase: MP3633_0166.
UMP <=> Uridine. UMP + H2O <=> Uridine + Orthophosphate (R00963, EC 3.1.3.5, 3.1.3.-). Catalysed by 5'/3'-nucleotidase: MP3633_2741; pyrimidine 5'-nucleotidase: MP3633_2026; 5'-nucleotidase / UDP-sugar diphosphatase: MP3633_0532, ushA.

This pathway is Metabolic pathways - Marinomonas primoryensis.
KEGG pathway mpri01100
